L-lysine degradation X in an organism or community that the file does not name
Subsystem of C_symbiosum (DriesClose/Validation-PaRMMoSaHN), a genome-scale metabolic model of an organism or community that the file does not name. It holds 7 reactions and 4 genes.

1. L-lysine carboxy-lyase (cadaverine-forming), EC 4.1.1.18
   H+ + L-Lysine => CO2 + Cadaverine  (cytosol)

2. 3-aminopropanal:NAD+ oxidoreductase, EC 1.2.1.3, 1.1.1.70
   2 H+ + NADH + beta-Alanine <=> H2O + NAD + 3-Aminopropanal  (cytosol)
   Genes: NOEMGP_11310

3. putrescine:2-oxoglutarate aminotransferase, EC 2.6.1.82
   2-Oxoglutarate + Putrescine => L-Glutamate + 4-Aminobutanal  (cytosol)
   Genes: NOEMGP_01125 or NOEMGP_12190

4. 5-Aminopentanoate:2-oxoglutarate aminotransferase, EC 2.6.1.48
   2-Oxoglutarate + 5-Aminopentanoate <=> L-Glutamate + 5-Oxopentanoate  (cytosol)
   Genes: NOEMGP_01125 or NOEMGP_12190

5. 4-aminobutanal:NAD+ 1-oxidoreductase, EC 1.2.1.3, 1.1.1.70
   H2O + NAD + 4-Aminobutanal => 2 H+ + NADH + GABA  (cytosol)
   Genes: NOEMGP_11310

6. rxn05118, EC 2.6.1.82
   4-Aminobutanal <=> H2O + 1-Pyrroline  (cytosol)
   Genes: NOEMGP_01125 or NOEMGP_12190

7. succinyl-CoA:3-hydroxy-3-methylglutarate CoA-transferase, EC 2.8.3.13
   Succinyl-CoA + Meglutol <=> Succinate + HMG-CoA  (cytosol)
   Genes: NOEMGP_11080

Genes: NOEMGP_11310, NOEMGP_01125, NOEMGP_12190, NOEMGP_11080